# Nitrotoluene degradation - Francisella tularensis subsp. tularensis NE061598
KEGG pathway ftr00633
Organism: Francisella tularensis subsp. tularensis NE061598 (Prokaryotes > Bacteria > other Gammaproteobacteria > Francisella)
The steps and any description are KEGG's general ones. This genome's genes are matched to them by orthology.
Class: Metabolism > Xenobiotics biodegradation and metabolism

Reactions:
  Trinitrotoluene => 4-Hydroxylamino-2,6-dinitrotoluene. Trinitrotoluene + 2 NADPH + 2 H+ <=> 4-Hydroxylamino-2,6-dinitrotoluene + 2 NADP+ + H2O (R08014, EC 1.-.-.-). Catalysed by nitroreductase / dihydropteridine reductase: NE061598_01710.
  Trinitrotoluene => 4-Hydroxylamino-2,6-dinitrotoluene. Trinitrotoluene + 2 NADH + 2 H+ <=> 4-Hydroxylamino-2,6-dinitrotoluene + 2 NAD+ + H2O (R08017, EC 1.-.-.-). Catalysed by nitroreductase / dihydropteridine reductase: NE061598_01710.
  Trinitrotoluene => 2-Hydroxylamino-4,6-dinitrotoluene. Trinitrotoluene + 2 NADH + 2 H+ <=> 2-Hydroxylamino-4,6-dinitrotoluene + 2 NAD+ + H2O (R08042, EC 1.-.-.-). Catalysed by nitroreductase / dihydropteridine reductase: NE061598_01710.
